purine ribonucleosides degradation in an organism or community that the file does not name
Subsystem of gapseq_com (YunliEricHsieh/IMIC), a genome-scale metabolic model of an organism or community that the file does not name. It holds 25 reactions and 38 genes.
The model file names no subsystems; reactions are grouped by the subsystem or pathway that their identifiers have in BiGG, VMH, KEGG or MetaCyc, so a group may be only a fragment of its pathway.

reaction | equation | compartment | EC | gene rule | PMID
D-Ribose 1,5-phosphomutase | Ribose 1-phosphate-c0 => ribose-5-phosphate-c0 | c 8 | - | HLX50_10720 | -
D-Ribose 1,5-phosphomutase | ribose-5-phosphate-c0 => Ribose 1-phosphate-c0 | c 8 | - | HLX50_15205 and HLX50_21835 | -
Adenosine:phosphate alpha-D-ribosyltransferase | Ribose 1-phosphate-c0 + Adenine-c0 => Adenosine-c0 + Phosphate-c0 | c 8 | - | - | -
Adenosine aminohydrolase | H+-c0 + Adenosine-c0 + H2O-c0 => Inosine-c0 + NH3-c0 | c 8 | - | - | -
inosine:phosphate alpha-D-ribosyltransferase | Inosine-c0 + Phosphate-c0 => Ribose 1-phosphate-c0 + HYXN-c0 | c 8 | - | HLX50_10080 or HLX50_22065 | -
inosine:phosphate alpha-D-ribosyltransferase | Ribose 1-phosphate-c0 + HYXN-c0 => Inosine-c0 + Phosphate-c0 | c 8 | - | HLX50_07895 or HLX50_21180 | -
Adenosine:phosphate alpha-D-ribosyltransferase | Adenosine-c0 + Phosphate-c0 => Ribose 1-phosphate-c0 + Adenine-c0 | c 8 | - | HLX50_06855 | -
guanosine:phosphate alpha-D-ribosyltransferase | Ribose 1-phosphate-c0 + Guanine-c0 => Guanosine-c0 + Phosphate-c0 | c 8 | - | HLX50_21665 | -
guanosine:phosphate alpha-D-ribosyltransferase | Guanosine-c0 + Phosphate-c0 => Ribose 1-phosphate-c0 + Guanine-c0 | c 8 | - | HLX50_04210 and HLX50_04215 | -
purine-nucleoside:phosphate ribosyltransferase | Purine-c0 + Ribose 1-phosphate-c0 => Nebularine-c0 + Phosphate-c0 | c 8 | - | HLX50_09540 or HLX50_09810 | -
purine-nucleoside:phosphate ribosyltransferase | Nebularine-c0 + Phosphate-c0 => Purine-c0 + Ribose 1-phosphate-c0 | c 8 | - | HLX50_05355 or HLX50_09775 or HLX50_10420 or HLX50_18945 or HLX50_19225 | -
Deoxyguanosine:orthophosphate ribosyltransferase | Deoxyguanosine-c0 + Phosphate-c0 => deoxyribose-1-phosphate-c0 + Guanine-c0 | c 8 | - | HLX50_05330 or HLX50_21410 | -
2-deoxy-D-ribose 1-phosphate 1,5-phosphomutase | deoxyribose-1-phosphate-c0 => deoxyribose-5-phosphate-c0 | c 8 | - | HLX50_04495 or HLX50_04930 or HLX50_19460 | -
2-deoxy-D-ribose 1-phosphate 1,5-phosphomutase | deoxyribose-5-phosphate-c0 => deoxyribose-1-phosphate-c0 | c 8 | - | HLX50_05325 | -
Deoxyguanosine:orthophosphate ribosyltransferase | deoxyribose-1-phosphate-c0 + Guanine-c0 => Deoxyguanosine-c0 + Phosphate-c0 | c 8 | - | HLX50_04210 and HLX50_04215 | -
N-Ribosylnicotinamide:orthophosphate ribosyltransferase | N-Ribosylnicotinamide-c0 + Phosphate-c0 => H+-c0 + Ribose 1-phosphate-c0 + Nicotinamide-c0 | c 8 | - | HLX50_21665 | -
Deoxyadenosine aminohydrolase | H+-c0 + Deoxyadenosine-c0 + H2O-c0 => NH3-c0 + Deoxyinosine-c0 | c 8 | - | HLX50_04630 | -
Deoxyinosine:orthophosphate ribosyltransferase | Phosphate-c0 + Deoxyinosine-c0 => deoxyribose-1-phosphate-c0 + HYXN-c0 | c 8 | - | HLX50_05355 or HLX50_09775 or HLX50_10420 or HLX50_18945 or HLX50_19225 | -
deoxyuridine:orthophosphate 2-deoxy-D-ribosyltransferase | deoxyribose-1-phosphate-c0 + Uracil-c0 => Deoxyuridine-c0 + Phosphate-c0 | c 8 | - | HLX50_24185 | -
deoxyuridine:orthophosphate 2-deoxy-D-ribosyltransferase | Deoxyuridine-c0 + Phosphate-c0 => deoxyribose-1-phosphate-c0 + Uracil-c0 | c 8 | - | HLX50_05355 or HLX50_09775 or HLX50_10420 or HLX50_18945 or HLX50_19225 | -
Deoxyadenosine:orthophosphate ribosyltransferase | deoxyribose-1-phosphate-c0 + Adenine-c0 => Deoxyadenosine-c0 + Phosphate-c0 | c 8 | - | HLX50_00920 | -
Deoxyadenosine:orthophosphate ribosyltransferase | Deoxyadenosine-c0 + Phosphate-c0 => deoxyribose-1-phosphate-c0 + Adenine-c0 | c 8 | - | HLX50_22365 | -
Deoxyinosine:orthophosphate ribosyltransferase | deoxyribose-1-phosphate-c0 + HYXN-c0 => Phosphate-c0 + Deoxyinosine-c0 | c 8 | - | HLX50_02140 | -
Nicotinate D-ribonucleoside:orthophosphate ribosyltransferase | Nicotinate D-ribonucleoside-c0 + Phosphate-c0 => H+-c0 + Ribose 1-phosphate-c0 + Niacin-c0 | c 8 | - | HLX50_11265 | -
Xanthosine:orthophosphate ribosyltransferase | Xanthosine-c0 + Phosphate-c0 => Ribose 1-phosphate-c0 + XAN-c0 | c 8 | - | HLX50_07105 or HLX50_07185 or HLX50_07970 or HLX50_16125 or HLX50_19530 or HLX50_20155 or HLX50_22685 or HLX50_23205 | -